One subsystem of 1017.4 (emmamglass/Bacterial_Pathogens_GENRE_Database), a genome-scale metabolic model of Capnocytophaga gingivalis: 3 reactions and 4 genes.
The model file names no subsystems; reactions are grouped by the subsystem or pathway that their identifiers have in BiGG, VMH, KEGG or MetaCyc, so a group may be only a fragment of its pathway.
The model names genes by KEGG entries, such as cgh:CGC50_00630. These are probably homologs, not this organism's own genes.

1. Glutathione: 15-HPETE oxidoreductase, EC 1.11.1.9
   15(S)-HPETE + 2 GSH => Oxidized glutathione + 15(S)-HETE + H2O  (cytosol)
   Genes: cgh:CGC50_00630 or cgh:CGC50_11040

2. Glutathione: 5-HPETE oxidoreductase, EC 1.11.1.9
   5(S)-HPETE + 2 GSH => 5-HETE + H2O + Oxidized glutathione  (cytosol)
   Genes: cgh:CGC50_00630 or cgh:CGC50_11040

3. Phosphatidylcholine 2-acylhydrolase, EC 3.1.1.4
   Lecithin + H2O <=> Arachidonate + 2-Lysolecithin  (cytosol)
   Genes: cspu:CGC55_01970 or coc:Coch_2175

Genes: cgh:CGC50_00630, cgh:CGC50_11040, cspu:CGC55_01970, coc:Coch_2175

Subsystem: Arachidonic acid metabolism